Peptidoglycan biosynthesis in Corynebacterium ulcerans 809
Subsystem of Path2Models BMID000000142698, a genome-scale metabolic model of Corynebacterium ulcerans 809. It holds 14 reactions and 10 genes.
The model assigns no subsystems; reactions are grouped by the KEGG pathway of their KEGG reaction, so a group may be only a fragment of its pathway. Arrows are two-way because the pipeline did not curate directions.

- H(+) + UDP-N-acetylmuramoyl-L-alanyl-D-glutamyl-6-carboxy-L-lysyl-D-alanyl-D-alanine + ADP + phosphate <-> UDP-N-acetylmuramoyl-L-alanyl-D-gamma-glutamyl-meso-2,6-diaminoheptanedioate(4-) + ATP + D-alanyl-D-alanine in the intracellular. UDP-N-acetylmuramoyl-L-alanyl-D-glutamyl-meso-2,6-diaminoheptanedioate:D-alanyl-D-alanine ligase(ADP-forming) (EC 6.3.2.10, 6.3.2.15), encoded by CULC809_RS07690 [CULC809_01500].
- H(+) + D-alanyl-D-alanine + ADP + phosphate <-> 2 D-alanine zwitterion + ATP in the intracellular. D-alanine:D-alanine ligase (ADP-forming) (EC 6.3.2.4), encoded by CULC809_RS04970 [CULC809_00969].
- H(+) + ADP + UDP-N-acetyl-alpha-D-muramoyl-L-alanyl-gamma-D-glutamyl-L-lysyl-D-alanyl-D-alanine + phosphate <-> ATP + D-alanyl-D-alanine + UDP-N-acetylmuramoyl-L-alanyl-D-gamma-glutamyl-L-lysine(3-) in the intracellular. UDP-N-acetylmuramoyl-L-alanyl-D-glutamyl-L-lysine:alanyl-D-alanine ligase (ADP-forming) (EC 6.3.2.10), encoded by CULC809_RS07690 [CULC809_01500].
- H(+) + UDP-N-acetylmuramoyl-L-alanyl-D-gamma-glutamyl-meso-2,6-diaminoheptanedioate(4-) + ADP + phosphate <-> ATP + meso-2,6-diaminopimelic acid dizwitterion + UDP-N-acetylmuramoyl-L-alanyl-D-glutamate(4-) in the intracellular. UDP-N-acetylmuramoyl-L-alanyl-D-glutamate:(L)-meso-2,6-diaminoheptanedioate gamma-ligase (ADP-forming) (EC 6.3.2.13), encoded by CULC809_RS07695 [CULC809_01501].
- H(+) + ADP + phosphate + UDP-N-acetylmuramoyl-L-alanyl-D-glutamate(4-) <-> UDP-N-acetylmuramoyl-L-alaninate(3-) + ATP + D-glutamate in the intracellular. UDP-N-acetylmuramoyl-L-alanine:D-glutamate ligase(ADP-forming) (EC 6.3.2.9), encoded by murD [CULC809_01498].
- H(+) + UDP-N-acetylmuramoyl-L-alaninate(3-) + ADP + phosphate <-> ATP + L-alanine zwitterion + UDP-N-acetyl-alpha-D-muramate in the intracellular. UDP-N-acetylmuramate:L-alanine ligase (ADP-forming) (EC 6.3.2.8), encoded by murC [CULC809_01495].
- H(+) + NADH(2-) + UDP-N-acetyl-3-O-(1-carboxylatovinyl)-alpha-D-glucosamine <-> UDP-N-acetyl-alpha-D-muramate + NAD(+) in the intracellular. UDP-N-acetylmuramate:NADP+ oxidoreductase (EC 1.1.1.158), encoded by CULC809_RS01550 [CULC809_00298].
- H(+) + UDP-N-acetyl-3-O-(1-carboxylatovinyl)-alpha-D-glucosamine + NADPH <-> NADP(+) + UDP-N-acetyl-alpha-D-muramate in the intracellular. UDP-N-acetylmuramate:NADP+ oxidoreductase (EC 1.1.1.158), encoded by CULC809_RS01550 [CULC809_00298].
- H2O + Undecaprenyl diphosphate <-> H(+) + ditrans,octacis-undecaprenyl phosphate + phosphate in the intracellular. undecaprenyl-diphosphate phosphohydrolase (EC 3.6.1.27), encoded by CULC809_RS05690 [CULC809_01110].
- undecaprenyldiphosphonato-N-acetylmuramoyl-L-alanyl-D-gamma-glutamyl-L-lysyl-D-alanyl-D-alanine + UMP(2-) <-> UDP-N-acetyl-alpha-D-muramoyl-L-alanyl-gamma-D-glutamyl-L-lysyl-D-alanyl-D-alanine + ditrans,octacis-undecaprenyl phosphate in the intracellular. UDPMurAc(oyl-L-Ala-D-gamma-Glu-L-Lys-D-Ala-D-Ala):undecaprenyl-phosphate phospho-N-acetylmuramoyl-pentapeptide-transferase (EC 2.7.8.13), encoded by mraY [CULC809_01499].
- UDP-N-acetylmuramoyl-L-alanyl-D-glutamyl-6-carboxy-L-lysyl-D-alanyl-D-alanine + ditrans,octacis-undecaprenyl phosphate <-> N-acetylmuramoyl-L-alanyl-D-glutamyl-meso-2,6-diaminopimelyl-D-alanyl-D-alanine-diphosphoundecaprenol + UMP(2-) in the intracellular. UDP-N-acetylmuramoyl-L-alanyl-gamma-D-glutamyl-meso-2,6-diaminopimeloyl-D-alanyl-D-alanine:undecaprenyl-phosphate phospho-N-acetylmuramoyl-pentapeptide-transferase (EC 2.7.8.13), encoded by mraY [CULC809_01499].
- H(+) + N-acetylmuramoyl-L-alanyl-D-glutamyl-meso-2,6-diaminopimelyl-D-alanyl-D-alanine-diphosphoundecaprenyl-N-acetylglucosamine + UDP <-> N-acetylmuramoyl-L-alanyl-D-glutamyl-meso-2,6-diaminopimelyl-D-alanyl-D-alanine-diphosphoundecaprenol + UDP-N-acetyl-alpha-D-glucosamine(2-) in the intracellular. UDP-N-acetyl-D-glucosamine:undecaprenyl-diphospho-N-acetylmuramoyl-L-alanyl-gamma-D-glutamyl-meso-2,6-diaminopimeloyl-D-alanyl-D-alanine 4-beta-N-acetylglucosaminlytransferase (EC 2.4.1.227), encoded by murG [CULC809_01496].
- UDP-N-acetyl-alpha-D-glucosamine(2-) + phosphoenolpyruvate <-> UDP-N-acetyl-3-O-(1-carboxylatovinyl)-alpha-D-glucosamine + phosphate in the intracellular. Phosphoenolpyruvate:UDP-N-acetyl-D-glucosamine 1-carboxyvinyl-transferase (EC 2.5.1.7), encoded by murA [CULC809_01768].
- H(+) + undecaprenyldiphosphonato-N-acetyl-(N-acetylglucosaminyl)muramoyl-L-alanyl-gamma-D-glutamyl-L-lysyl-D-alanyl-D-alanine + UDP <-> undecaprenyldiphosphonato-N-acetylmuramoyl-L-alanyl-D-gamma-glutamyl-L-lysyl-D-alanyl-D-alanine + UDP-N-acetyl-alpha-D-glucosamine(2-) in the intracellular. UDP-N-acetyl-D-glucosamine:N-acetyl-alpha-D-muramyl(oyl-L-Ala-gamma-D-Glu-L-Lys-D-Ala-D-Ala)-diphosphoundecaprenol 4-beta-N-acetylglucosaminlytransferase (EC 2.4.1.227), encoded by murG [CULC809_01496].